BL7 (wtscott31/megasphaera-mjr8396c-gem): THRBIOSYN-GS
Organism: an organism or community that the file does not name
7 reactions and 4 genes.

1. ATP:L-aspartate 4-phosphotransferase (rxn00337_c0), EC 2.7.2.4
   ATP + L-Aspartate ⇌ ADP + 4-Phospho-L-aspartate  (cytosol)
   Genes: APHX01000008_1_30
   KEGG R00480; MetaNetX MNXR96085

2. L-Aspartate-4-semialdehyde:NADP+ oxidoreductase (phosphorylating) (rxn01643_c0), EC 1.2.1.11
   Phosphate + NADP + L-Aspartate4-semialdehyde ⇌ H+ + NADPH + 4-Phospho-L-aspartate  (cytosol)
   Genes: APHX01000022_1_37
   KEGG R02291; MetaNetX MNXR96039

3. L-Homoserine:NAD+ oxidoreductase (rxn01301_c0), EC 1.1.1.3
   H+ + NADH + L-Aspartate4-semialdehyde → NAD + L-Homoserine  (cytosol)
   Genes: APHX01000009_1_24
   KEGG R01773; MetaNetX MNXR100735

4. ATP:L-homoserine O-phosphotransferase (rxn01300_c0), EC 2.7.1.39
   ATP + L-Homoserine → H+ + ADP + O-Phospho-L-homoserine  (cytosol)
   KEGG R01771; MetaNetX MNXR100737

5. O-phospho-L-homoserine phosphate-lyase (adding water;L-threonine-forming) (rxn01069_c0), EC 4.2.3.1
   H2O + O-Phospho-L-homoserine ⇌ Phosphate + L-Threonine  (cytosol)
   Genes: APHX01000045_1_5
   KEGG R01466; MetaNetX MNXR104846

6. L-Homoserine:NADP+ oxidoreductase (rxn01302_c0), EC 1.1.1.3
   H+ + NADPH + L-Aspartate4-semialdehyde → NADP + L-Homoserine  (cytosol)
   Genes: APHX01000009_1_24
   KEGG R01775; MetaNetX MNXR100734

7. O-Phospho-4-hydroxy-L-threonine phospho-lyase (adding water) (rxn03446_c0), EC 4.2.3.1
   H2O + 4-(Phosphonooxy)-threonine ⇌ Phosphate + 4-Hydroxy-L-threonine  (cytosol)
   Genes: APHX01000045_1_5
   KEGG R05086; MetaNetX MNXR95024

Genes: APHX01000008_1_30, APHX01000045_1_5, APHX01000009_1_24, APHX01000022_1_37